One subsystem of Path2Models BMID000000142564, a genome-scale metabolic model of Borrelia garinii NMJW1: 5 reactions and 3 genes.
The model assigns no subsystems; reactions are grouped by the KEGG pathway of their KEGG reaction, so a group may be only a fragment of its pathway. Arrows are two-way because the pipeline did not curate directions.

reaction | equation | compartment | EC | gene rule | PMID
Hydrogen selenide:NADP+ oxidoreductase | 2 H(+) + 3 H2O + 3 NADP(+) + hydrogen selenide ⇌ 5 H(+) + selenous acid + 3 NADPH | intracellular | 1.8.1.2, 1.8.1.9 | BgCN_0533 | -
Selenomethionine:tRNAMet ligase (AMP-forming) | diphosphate(3-) + AMP + Sem-tRNA(Met) ⇌ L-selenomethionine + ATP + tRNA(Met) | intracellular | 6.1.1.10 | BgCN_0605 | -
L-selenocysteine selenide-lyase (L-alanine-forming) | H(+) + L-alanine zwitterion + an oxidized electron acceptor + hydrogen selenide ⇌ AH2 + L-selenocysteine zwitterion | intracellular | 4.4.1.16 | BgCN_0084 | -
Se-methyl-L-selenocysteine methaneselenol-lyase (deaminating; pyruvate-forming) | H2O + Se-methyl-L-selenocysteine zwitterion ⇌ NH4(+) + pyruvate + methylselenol | intracellular | 4.4.1.16 | BgCN_0084 | -
methaneselenol:NADP+ oxidoreductase | 2 H2O + 2 NADP(+) + methylselenol ⇌ 2 H(+) + Methylselenic acid + 2 NADPH | intracellular | 1.8.1.9 | BgCN_0533 | -

Subsystem: Selenocompound metabolism